L-tryptophan biosynthesis in an organism or community that the file does not name
Subsystem of TRUNC_070 (petemeng/metagenomics-best-practices), a genome-scale metabolic model of an organism or community that the file does not name. It holds 7 reactions and 6 genes.

1. chorismate pyruvate-lyase (amino-accepting; anthranilate-forming), EC 4.1.3.27
   NH3 + Chorismate -> Pyruvate + H+ + H2O + Anthranilate  (cytosol)
   Genes: TRUNC_070__k141_20443_52

2. N-(5-Phospho-D-ribosyl)anthranilate:pyrophosphate phosphoribosyl-transferase, EC 2.4.2.18
   PRPP + Anthranilate -> H+ + PPi + N-5-phosphoribosyl-anthranilate  (cytosol)
   Genes: TRUNC_070__k141_20443_51

3. N-(5-Phospho-beta-D-ribosyl)anthranilate ketol-isomerase, EC 5.3.1.24
   N-5-phosphoribosyl-anthranilate <-> 1-(2-carboxyphenylamino)-1-deoxyribulose 5-phosphate  (cytosol)
   Genes: TRUNC_070__k141_21507_18

4. 1-(2-Carboxyphenylamino)-1-deoxy-D-ribulose-5-phosphate carboxy-lyase(cyclizing), EC 4.1.1.48
   H+ + 1-(2-carboxyphenylamino)-1-deoxyribulose 5-phosphate -> CO2 + H2O + Indoleglycerol phosphate  (cytosol)
   Genes: TRUNC_070__k141_20443_50

5. (1S,2R)-1-C-(indol-3-yl)glycerol 3-phosphate D-glyceraldehyde-3-phosphate-lyase, EC 4.2.1.20
   Indoleglycerol phosphate <-> indol + Glyceraldehyde3-phosphate  (cytosol)
   Genes: TRUNC_070__k141_21507_16 and TRUNC_070__k141_21507_17

6. L-serine hydro-lyase (adding indole; L-tryptophan-forming), EC 4.2.1.20
   L-Serine + indol -> H2O + L-Tryptophan  (cytosol)
   Genes: TRUNC_070__k141_21507_16 and TRUNC_070__k141_21507_17

7. Chorismate pyruvate-lyase (amino-accepting), EC 4.1.3.27
   L-Glutamine + Chorismate -> Pyruvate + H+ + L-Glutamate + Anthranilate  (cytosol)
   Genes: TRUNC_070__k141_20443_52

Genes: TRUNC_070__k141_21507_16, TRUNC_070__k141_21507_17, TRUNC_070__k141_20443_52, TRUNC_070__k141_20443_51, TRUNC_070__k141_20443_50, TRUNC_070__k141_21507_18